One subsystem of MegaModel for ASV00001 from 2 GCFs (ModelSEED/ProjectNotebooks), a genome-scale metabolic model of an organism or community that the file does not name: 3 reactions and 6 genes.
The model file names no subsystems; reactions are grouped by the subsystem or pathway that their identifiers have in BiGG, VMH, KEGG or MetaCyc, so a group may be only a fragment of its pathway.

1. 2-Acetolactate pyruvate-lyase (carboxylating), EC 2.2.1.6
   (S)-2-Acetolactate + Thiamine diphosphate ⇌ Hydroxy ethyl Thiamin diphosphate + Pyruvate  (cytosol)
   Genes: (ADH70_RS06930 or ADH70_RS11690) and (ADH70_RS02510 or ADH70_RS11685)
   MetaNetX MNXR70454

2. Pyridoxine biosynthesis glutamine amidotransferase, EC 2.4.2.-
   Glyceraldehyde 3-phosphate + L-glutamine + D-ribulose 5-phosphate(2-) → Pyridoxal 5-phosphate + L-glutamate + 3 H2O + H+ + phosphate  (cytosol)
   Genes: ADH70_RS21380
   MetaNetX MNXR79873

3. ornithine transacetylase, EC 2.3.1.35
   N(2)-acetyl-L-ornithine + L-glutamate ⇌ N-acetyl-L-glutamate(2-) + Ornithine  (cytosol)
   Genes: ADH70_RS11965
   MetaNetX MNXR32051

Genes: ADH70_RS06930, ADH70_RS11690, ADH70_RS02510, ADH70_RS11685, ADH70_RS11965, ADH70_RS21380

Subsystem: Amino Acid Metabolism